One subsystem of SRR9205580.asm1 (Gibbons-Lab/2021_microbiome_course_data), a genome-scale metabolic model of an organism or community that the file does not name: 13 reactions and 11 genes.
The model file names no subsystems; reactions are grouped by the subsystem or pathway that their identifiers have in BiGG, VMH, KEGG or MetaCyc, so a group may be only a fragment of its pathway.

reaction | equation | compartment | EC | gene rule | PMID
Agmatine deaminase | Agmatine + H2O => N-Carbamoylputrescine + Ammonium | cytosol | 3.5.3.12 | k141_40_136 | -
N-carbamoylputrescine amidohydrolase | N-Carbamoylputrescine + 2 H2O + H+ => Bicarbonate + Ammonium + Putrescine | cytosol | - | k141_46_26 | -
Urea carboxylase | ATP + Bicarbonate + Urea <=> ADP + Allophanate + H+ + Phosphate | cytosol | 6.3.4.6 | k141_46_363 | -
Allophanate hydrolase | Allophanate + H2O + 3 H+ => 2 CO2 + 2 Ammonium | cytosol | 3.5.1.54 | k141_46_363 | -
Allantoinase | Allantoin + H2O => Allantoate + H+ | cytosol | 3.5.2.5 | k141_34_226 or k141_40_130 | -
Glycine cleavage system, cytosol | CO2 + 5,10-Methylenetetrahydrofolate + NADH + Ammonium => Glycine + NAD+ + 5,6,7,8-Tetrahydrofolate | cytosol | 1.4.4.2, 1.8.1.4, 2.1.2.10 | k141_28_149 | -
Carboxylic acid dissociation | CO2 + H2O <=> Carbonic acid | cytosol | - | k141_39_150 | -
Nitrate reductase (NADH) | H+ + NADH + Nitrate => H2O + NAD+ + Nitrite | cytosol | 1.7.1.1, 1.7.1.2 | k141_12_37 | -
Nitrite Reductase (Ubiquinole-8, periplasm) | 2 H+ [periplasm] + Nitrite [periplasm] + 3 Ubiquinol-8 [cytosol] => 2 H2O [periplasm] + Ammonium [periplasm] + 3 Ubiquinone-8 [cytosol] | several | - | k141_7_74 | -
Nitrite Reductase (Menaquinole-8, periplasm) | 2 H+ [periplasm] + 3 Menaquinol 8 [cytosol] + Nitrite [periplasm] => 2 H2O [periplasm] + 3 Menaquinone 8 [cytosol] + Ammonium [periplasm] | several | - | k141_7_74 | -
Ureidoglycolate hydrolase | H2O + 2 H+ + (-)-Ureidoglycolate => CO2 + Glyoxylate + 2 Ammonium | cytosol | 3.5.1.116, 3.5.3.19 | - | -
Glutamate dehydrogenase (NAD) | L-Glutamate + H2O + NAD+ <=> 2-Oxoglutarate + 2 H+ + NADH + Ammonia | cytosol | 1.4.1.2, 1.4.1.3, 1.4.1.4 | k141_46_107 | -
L-glutamate ferredoxin oxidoreductase | 2-Oxoglutarate + 2 Reduced ferredoxin + L-Glutamine + 2 H+ => 2 Oxidized ferredoxin + 2 L-Glutamate | cytosol | 1.4.7.1 | k141_17_32 | -

Subsystem: Nitrogen metabolism